GCA_000012845.1 (dienerlab/2026_strain_course): THIAZOLE-SYN-GS1
Organism: an organism or community that the file does not name
3 reactions and 2 genes.

- Pyruvate + H+ + Glyceraldehyde3-phosphate => CO2 + 1-deoxy-D-xylulose5-phosphate in the cytosol. 1-Deoxy-D-xylulose-5-phosphate pyruvate-lyase (carboxylating) (EC 2.2.1.7), encoded by CP000140_1_2691.
- L-Cysteine + a [ThiI sulfur-carrier protein]-L-cysteine => L-Alanine + a ThiI persulfide in the cytosol. RXN-9787 (EC 2.8.1.7), encoded by CP000140_1_3582.
- 2 Reducedferredoxin + a ThiI persulfide + Adenylated-ThiS-Proteins => AMP + 2 Oxidizedferredoxin + a [ThiI sulfur-carrier protein]-L-cysteine + C-terminal Gly-NH-CH(2)-C(O)SH residue in the cytosol. RXN-9788 (EC 2.8.1.7), encoded by CP000140_1_3582.

Genes: CP000140_1_2691, CP000140_1_3582